Lactobacillus capillatus DSM 19910 (Tjmoutinho/Lactobacillus): Anthocyanin biosynthesis
Organism: Liquorilactobacillus capillatus DSM 19910
6 reactions and 1 gene.
The model file names no subsystems; reactions are grouped by the subsystem or pathway that their identifiers have in BiGG, VMH, KEGG or MetaCyc, so a group may be only a fragment of its pathway.

1. hydroxycinnamoyl-CoA:anthocyanidin 3,5-diglucoside 5-O-glucoside-6'''-O-hydroxycinnamoyltransferase (rxn07670_c), EC 2.3.1.153
   4-Coumaroyl-CoA + Pelargonin <=> CoA + Pelargonidin 3-O-beta-D-glucoside 5-O-(6-coumaroyl-beta-D-glucoside)  (cytosol)
   Genes: 1423731_._3_._peg_._1052

2. hydroxycinnamoyl-CoA:anthocyanidin 3,5-diglucoside 5-O-glucoside-6'''-O-hydroxycinnamoyltransferase (rxn07721_c), EC 2.3.1.153
   Caffeoyl-CoA + Cyanin <=> CoA + Cyanidin 3-glucoside 5-caffeoylglucoside  (cytosol)
   Genes: 1423731_._3_._peg_._1052

3. hydroxycinnamoyl-CoA:anthocyanidin 3,5-diglucoside 5-O-glucoside-6'''-O-hydroxycinnamoyltransferase (rxn07734_c), EC 2.3.1.153
   Caffeoyl-CoA + Delphin <=> CoA + Delphinidin 3-glucoside 5-caffoyl-glucoside  (cytosol)
   Genes: 1423731_._3_._peg_._1052

4. hydroxycinnamoyl-CoA:anthocyanidin 3,5-diglucoside 5-O-glucoside-6'''-O-hydroxycinnamoyltransferase (rxn07673_c), EC 2.3.1.153
   4-Coumaroyl-CoA + Delphin <=> CoA + Delphinidin 3-O-beta-D-glucoside 5-O-(6-coumaroyl-beta-D-glucoside)  (cytosol)
   Genes: 1423731_._3_._peg_._1052

5. hydroxycinnamoyl-CoA:anthocyanidin 3,5-diglucoside 5-O-glucoside-6'''-O-hydroxycinnamoyltransferase (rxn07720_c), EC 2.3.1.153
   Caffeoyl-CoA + Pelargonin <=> CoA + Pelargonidin 3-glucoside 5-caffeoylglucoside  (cytosol)
   Genes: 1423731_._3_._peg_._1052

6. hydroxycinnamoyl-CoA:anthocyanidin 3,5-diglucoside 5-O-glucoside-6'''-O-hydroxycinnamoyltransferase (rxn07672_c), EC 2.3.1.153
   4-Coumaroyl-CoA + Cyanin <=> CoA + Cyanidin 3-O-beta-D-glucoside 5-O-(6-coumaroyl-beta-D-glucoside)  (cytosol)
   Genes: 1423731_._3_._peg_._1052